One subsystem of AGORA2 Escherichia coli DEC4C, a genome-scale metabolic model of Escherichia coli DEC4C, version 2.01: 27 reactions and 46 genes.

1. arabinose-5-phosphate isomerase, EC 5.3.1.13
   D-ribulose 5-phosphate(2-) <-> D-Arabinose 5-phosphate  (cytosol)
   Genes: BC28_RS07675 or BC28_RS09415

2. L-Arabitol:NAD+ 1-oxidoreductase
   L-arabinitol + Nicotinamide adenine dinucleotide <-> L-arabinose + proton + Nicotinamide adenine dinucleotide - reduced  (cytosol)
   Genes: WP_001186359.1

3. L-arabinitol:NADP oxidoreductase, EC 1.1.1.21
   L-arabinitol + Nicotinamide adenine dinucleotide phosphate <-> L-arabinose + proton + Nicotinamide adenine dinucleotide phosphate - reduced  (cytosol)
   Genes: WP_001186359.1

4. L-arabinose isomerase, EC 5.3.1.4
   L-arabinose <-> L-Ribulose  (cytosol)
   Genes: (WP_000151715.1 or BC28_RS00765) or (BC28_RS13190 or WP_001170658.1 or BC28_RS13115 or BC28_RS15560)

5. altronate hydrolase, EC 4.2.1.7
   D-Altronate -> 2-Dehydro-3-deoxy-D-gluconate + Water  (cytosol)
   Genes: BC28_RS08200 or WP_001199352.1

6. 2-dehydro-3-deoxygluconokinase, EC 2.7.1.178, 2.7.1.45
   2-Dehydro-3-deoxy-D-gluconate + ATP -> 2-Dehydro-3-deoxy-D-gluconate 6-phosphate + ADP + proton  (cytosol)
   Genes: BC28_RS06245

7. 2-deoxy-D-gluconate 3-dehydrogenase
   2-Dehydro-3-deoxy-D-gluconate + Nicotinamide adenine dinucleotide <-> 2,5-Diketo-3-deoxy-D-gluconate + proton + Nicotinamide adenine dinucleotide - reduced  (cytosol)
   Genes: BC28_RS09420 or WP_000603526.1

8. 2-deoxy-D-gluconate 3-dehydrogenase
   2-Deoxy-D-gluconate + Nicotinamide adenine dinucleotide <-> 3-Dehydro-2-deoxy-D-gluconate + proton + Nicotinamide adenine dinucleotide - reduced  (cytosol)
   Genes: WP_000603526.1 or BC28_RS09420

9. D ribose aldose ketose isomerase
   D-ribose <-> D-ribulose  (cytosol)
   Genes: BC28_RS15980

10. L-Galactono-1,4-lactone:oxygen 3-oxidoreductase
   L-Galactono-1,4-lactone + O2 <-> L-ascorbate + Hydrogen peroxide + proton  (cytosol)
   Genes: WP_000853959.1

11. D-Galactono-1,4-lactone hydroxyacylhydrolase
   gamma-D-Galactonolactone + Water <-> D-Galactonate + proton  (cytosol)
   Genes: WP_000635546.1

12. ATP:D-galacturonate 1-phosphotransferase
   ATP + D-Galacturonate <-> ADP + D-Galacturonate 1-phosphate  (cytosol)
   Genes: WP_001295424.1

13. glucuronate isomerase (D-glucuronate), EC 5.3.1.12
   D-glucuronate <-> D-Fructuronate  (cytosol)
   Genes: WP_000187445.1 or BC28_RS08195

14. Mannonate oxidoreductase, EC 1.1.1.57
   D-Mannonate + Nicotinamide adenine dinucleotide <-> D-Fructuronate + proton + Nicotinamide adenine dinucleotide - reduced  (cytosol)
   Genes: (BC28_RS01455 or BC28_RS17825 or WP_000527770.1) or WP_000208194.1

15. glucuronate isomerase (D-galacturonate), EC 5.3.1.12
   D-Galacturonate <-> D-Tagaturonate  (cytosol)
   Genes: BC28_RS08195 or WP_000187445.1

16. tagaturonate reductase, EC 1.1.1.58
   D-Altronate + Nicotinamide adenine dinucleotide <-> proton + Nicotinamide adenine dinucleotide - reduced + D-Tagaturonate  (cytosol)
   Genes: WP_000854633.1 or BC28_RS17715

17. 3-keto-L-gulonate 6-phosphate decarboxylase, EC 4.1.1.85
   3-keto-L-gulonate-6-phosphate + proton -> Carbon dioxide + L-Xylulose 5-phosphate  (cytosol)
   Genes: BC28_RS01940

18. L-ribulose-5-phosphate 3-epimerase, EC 5.1.3.22, 5.-.-.-
   L-Ribulose 5-phosphate <-> L-Xylulose 5-phosphate  (cytosol)
   Genes: BC28_RS01935 or (BC28_RS21975 or WP_001167549.1)

19. lacaldehyde reductase (R-propane-1,2-diol forming), EC 1.1.1.77
   proton + (R)-lactaldehyde + Nicotinamide adenine dinucleotide - reduced <-> (R)-propane-1,2-diol + Nicotinamide adenine dinucleotide  (cytosol)
   Genes: WP_000013588.1 or BC28_RS09630

20. Lacaldehyde reductase (R-propane-1,2-diol forming), NADPH, EC 1.1.1.21
   proton + (R)-lactaldehyde + Nicotinamide adenine dinucleotide phosphate - reduced <-> (R)-propane-1,2-diol + Nicotinamide adenine dinucleotide phosphate  (cytosol)
   Genes: WP_001186359.1

21. D-mannonate hydrolyase, EC 4.2.1.8
   D-Mannonate -> 2-Dehydro-3-deoxy-D-gluconate + Water  (cytosol)
   Genes: WP_000438581.1 or BC28_RS01460

22. ATP:D-ribulose-5-phosphate 1-phosphotransferase, EC 2.7.1.19
   ATP + D-ribulose 5-phosphate(2-) <-> ADP + proton + D-Ribulose 1,5-bisphosphate  (cytosol)
   Genes: WP_001274677.1 or BC28_RS01120

23. L-ribulose-phosphate 4-epimerase, EC 5.1.3.4
   L-Ribulose 5-phosphate <-> D-xylulose 5-phosphate(2-)  (cytosol)
   Genes: WP_000888654.1 or BC28_RS00770

24. Rhamnulokinase, EC 2.7.1.5
   ATP + L-xylulose <-> ADP + proton + L-Xylulose 1-phosphate  (cytosol)
   Genes: WP_000144081.1 or BC28_RS03775

25. UDP-glucose 4,6-hydro-lyase (UDP-4-dehydro-6-deoxy-D-glucose-forming)
   UDPglucose <-> Water + UDP-4-dehydro-6-deoxy-D-glucose  (cytosol)
   Genes: WP_000438581.1 or BC28_RS01460

26. UDPglucoseNAD+ oxidoreductase, EC 1.1.1.22
   Water + 2 Nicotinamide adenine dinucleotide + UDPglucose <-> 3 proton + 2 Nicotinamide adenine dinucleotide - reduced + UDP-D-glucuronate  (cytosol)
   Genes: BC28_RS13205 or WP_000704871.1

27. xylose isomerase, EC 5.3.1.5
   aldehydo-D-xylose <-> D-xylulose  (cytosol)
   Genes: (BC28_RS06025 or WP_001149589.1) or (BC28_RS02880 or WP_000789986.1)

Genes: BC28_RS07675, BC28_RS09415, WP_001186359.1, BC28_RS08200, WP_001199352.1, WP_000151715.1, BC28_RS00765, BC28_RS13190, WP_001170658.1, BC28_RS13115, BC28_RS15560, BC28_RS06245, BC28_RS09420, WP_000603526.1, BC28_RS15980, WP_000853959.1, WP_000635546.1, WP_001295424.1, WP_000187445.1, BC28_RS08195, BC28_RS01940, WP_000013588.1, BC28_RS09630, BC28_RS01455, BC28_RS17825, WP_000527770.1, WP_000208194.1, WP_000438581.1, BC28_RS01460, WP_001274677.1, BC28_RS01120, BC28_RS01935, BC28_RS21975, WP_001167549.1, WP_000888654.1, BC28_RS00770, WP_000144081.1, BC28_RS03775, WP_000854633.1, BC28_RS17715, BC28_RS13205, WP_000704871.1, BC28_RS06025, WP_001149589.1, BC28_RS02880, WP_000789986.1

Subsystem: Pentose and glucuronate interconversions